One subsystem of gapfilled_cpd00220_c0 (C-CoMP-STC/GEM-mit1002), a genome-scale metabolic model of an organism or community that the file does not name: 23 reactions and 27 genes.
The model file names no subsystems; reactions are grouped by the subsystem or pathway that their identifiers have in BiGG, VMH, KEGG or MetaCyc, so a group may be only a fragment of its pathway.

1. ATP:oxaloacetate carboxy-lyase (transphosphorylating;phosphoenolpyruvate-forming), EC 4.1.1.49
   ATP + Oxaloacetate => ADP + CO2 + Phosphoenolpyruvate  (cytosol)
   Genes: 3851

2. 2-phospho-D-glycerate hydro-lyase (phosphoenolpyruvate-forming), EC 4.2.1.11
   2-Phospho-D-glycerate <=> H2O + Phosphoenolpyruvate  (cytosol)
   Genes: 927

3. GTP:oxaloacetate carboxy-lyase (adding GTP;phosphoenolpyruvate-forming), EC 4.1.1.32
   Oxaloacetate + GTP <=> CO2 + GDP + Phosphoenolpyruvate  (cytosol)

4. beta-D-Glucose 6-phosphate ketol-isomerase, EC 5.3.1.9
   beta-D-Glucose 6-phosphate <=> D-fructose-6-phosphate  (cytosol)
   Genes: 2977

5. (S)-Lactate:NAD+ oxidoreductase, EC 1.1.1.27
   NAD + L-Lactate <=> NADH + Pyruvate + H+  (cytosol)
   Genes: 3189 or 3602 or 3221

6. ATP:pyruvate 2-O-phosphotransferase, EC 2.7.1.40
   ATP + Pyruvate => ADP + Phosphoenolpyruvate + H+  (cytosol)
   Genes: 2326

7. pyruvate:thiamin diphosphate acetaldehydetransferase (decarboxylating), EC 1.2.4.1, 2.2.1.6, 4.1.1.1
   Pyruvate + TPP + H+ => CO2 + 2-Hydroxyethyl-ThPP  (cytosol)
   Genes: (488 and 487) or 2900

8. 2-(alpha-Hydroxyethyl)thiamine diphosphate:lipoamide, EC 1.2.4.1
   Lipoamide + 2-Hydroxyethyl-ThPP <=> TPP + S-Acetyldihydrolipoamide  (cytosol)
   Genes: 2900

9. acetyl-CoA:enzyme N6-(dihydrolipoyl)lysine S-acetyltransferase, EC 2.3.1.12
   Acetyl-CoA + Dihydrolipoamide <=> CoA + S-Acetyldihydrolipoamide  (cytosol)
   Genes: 2899

10. pyruvate:ferredoxin 2-oxidoreductase (CoA-acetylating), EC 1.2.7.-, 1.2.7.1
   CO2 + Acetyl-CoA + H+ + 2 Reducedferredoxin <=> CoA + Pyruvate + 2 Oxidizedferredoxin  (cytosol)

11. 2-Phospho-D-glycerate 2,3-phosphomutase, EC 5.4.2.1, 5.4.2.11, 5.4.2.12
   2-Phospho-D-glycerate <=> 3-Phosphoglycerate  (cytosol)
   Genes: 360

12. ATP:3-phospho-D-glycerate 1-phosphotransferase, EC 2.7.2.3
   ATP + 3-Phosphoglycerate <=> ADP + 1,3-Bisphospho-D-glycerate  (cytosol)
   Genes: 841

13. D-Glyceraldehyde-3-phosphate:NAD+ oxidoreductase(phosphorylating), EC 1.2.1.12, 1.2.1.59
   NAD + Phosphate + Glyceraldehyde3-phosphate <=> NADH + H+ + 1,3-Bisphospho-D-glycerate  (cytosol)
   Genes: 2318

14. D-Glyceraldehyde-3-phosphate:NADP+ oxidoreductase(phosphorylating), EC 1.2.1.13, 1.2.1.59
   NADPH + H+ + 1,3-Bisphospho-D-glycerate => NADP + Phosphate + Glyceraldehyde3-phosphate  (cytosol)
   Genes: 2311

15. D-glyceraldehyde-3-phosphate aldose-ketose-isomerase, EC 5.3.1.1
   Glyceraldehyde3-phosphate <=> Glycerone-phosphate  (cytosol)
   Genes: 1791

16. D-glyceraldehyde 3-phosphate:NADP+ oxidoreductase, EC 1.2.1.9
   H2O + NADP + Glyceraldehyde3-phosphate <=> NADPH + 2 H+ + 3-Phosphoglycerate  (cytosol)

17. Ethanol:NAD+ oxidoreductase, EC 1.1.1.1, 1.1.1.71
   NAD + Ethanol <=> NADH + H+ + Acetaldehyde  (cytosol)
   Genes: 616 or 1394 or 3149 or 358 or 1446

18. Acetaldehyde:NAD+ oxidoreductase, EC 1.2.1.3, 1.2.1.5
   H2O + NAD + Acetaldehyde => NADH + Acetate + 2 H+  (cytosol)
   Genes: 517 or 3212

19. Acetate:CoA ligase (AMP-forming), EC 6.2.1.1
   ATP + CoA + Acetate => PPi + AMP + Acetyl-CoA + H+  (cytosol)
   Genes: 3404

20. Acetaldehyde:NADP+ oxidoreductase, EC 1.2.1.3, 1.2.1.4, 1.2.1.5
   H2O + NADP + Acetaldehyde <=> NADPH + Acetate + 2 H+  (cytosol)
   Genes: 2377

21. Ethanol:NADP+ oxidoreductase, EC 1.1.1.2, 1.1.1.71
   NADP + Ethanol <=> NADPH + H+ + Acetaldehyde  (cytosol)

22. alpha-D-Glucose 1-phosphate 1,6-phosphomutase, EC 5.4.2.2, 5.4.2.5
   Glucose-1-phosphate <=> D-glucose-6-phosphate  (cytosol)
   Genes: 1472

23. D-glucose 1-epimerase, EC 5.1.3.3
   D-Glucose <=> beta-D-Glucose  (cytosol)
   Genes: 180

Genes: 3851, 2900, 2326, 2318, 517, 3212, 2977, 3189, 3602, 3221, 1791, 2899, 841, 360, 616, 1394, 3149, 358, 1446, 488, 487, 927, 3404, 2311, 1472, 2377, 180

Subsystem: Glycolysis / Gluconeogenesis